glucosinolate biosynthesis from tryptophan in Phenylobacterium zucineum
Subsystem of Phenylobacterium-zucineum (paromita98/RECONSTRUCTION-OF-GENOME-SCALE-METABOLIC-MODEL), a genome-scale metabolic model of Phenylobacterium zucineum. It holds 7 reactions and 4 genes.

1. L-Cysteine hydrogen-sulfide-lyase (deaminating; pyruvate-forming), EC 4.4.1.1, 4.2.1.15
   H2O + L-Cysteine => Pyruvate + H+ + NH3 + H2S  (cytosol)
   Genes: NC_011144_1_1662120_1661029 or NC_011144_1_1838926_1840059 or NC_011144_1_3358402_3359433 or NC_011144_1_67492_68616

2. L-Cystine L-Cysteine-lyase (deaminating), EC 4.4.1.1, 4.2.1.15
   H2O + L-Cystine <=> Pyruvate + NH3 + Thiocysteine  (cytosol)
   Genes: NC_011144_1_1662120_1661029 or NC_011144_1_1838926_1840059 or NC_011144_1_3358402_3359433 or NC_011144_1_67492_68616

3. Cystathionine L-homocysteine-lyase (deaminating), EC 4.4.1.13, 4.4.1.6, 4.4.1.8
   H2O + Cystathionine => Pyruvate + NH3 + Homocysteine  (cytosol)
   Genes: NC_011144_1_1662120_1661029 or NC_011144_1_1838926_1840059

4. Selenocystathionine L-homocysteine-lyase (deaminating), EC 4.4.1.13, 4.4.1.6, 4.4.1.8
   H2O + Selenocystathionine => Pyruvate + NH3 + Selenohomocysteine  (cytosol)
   Genes: NC_011144_1_1662120_1661029 or NC_011144_1_1838926_1840059

5. S-Alkyl-L-cysteine alkylthiol-lyase (deaminating), EC 4.4.1.13, 4.4.1.6, 4.4.1.8
   H+ + H2O + S-Alkyl-L-cysteine => Pyruvate + NH3 + Alkyl thiol  (cytosol)
   Genes: NC_011144_1_1662120_1661029 or NC_011144_1_1838926_1840059

6. RS-CH2-CH(NH3+)COO- thiol-lyase (deaminating), EC 4.4.1.13, 4.4.1.6, 4.4.1.8
   H+ + H2O + S-Aryl-L-cysteine => Pyruvate + NH3 + RSH  (cytosol)
   Genes: NC_011144_1_1662120_1661029 or NC_011144_1_1838926_1840059

7. L-cystathionine L-homocysteine-lyase (deaminating; pyruvate-forming), EC 4.4.1.13, 4.4.1.6, 4.4.1.8
   H2O + (2R)-2-azaniumyl-4-{[(2R)-2-azaniumyl-2-carboxylatoethyl]sulfanyl}butanoate => Pyruvate + NH3 + Homocysteine  (cytosol)
   Genes: NC_011144_1_1662120_1661029 or NC_011144_1_1838926_1840059